Transport in Saccharomyces cerevisiae S288C (part 7 of 39)
Subsystem of ecYeast9_PRESTO (HanhanXioyoge/ECOMAP), a genome-scale metabolic model of Saccharomyces cerevisiae S288C. It holds 5260 reactions and 573 genes.
The model file names no subsystems; reactions are grouped by the subsystem or pathway that their identifiers have in BiGG, VMH, KEGG or MetaCyc, so a group may be only a fragment of its pathway.

reaction | equation | compartment | EC | gene rule | PMID
r_2968_REV: PC (1-16:0, 2-18:1) diacylglycerol (1-18:0, 2-16:1) acyltransferase, ER membrane (reversible) | triglyceride (1-18:0, 2-16:1, 3-18:1) [endoplasmic reticulum membrane] + 1-acylglycerophosphocholine (16:0) [endoplasmic reticulum membrane] + 6048.08 prot_P40345 [cytoplasm] => diglyceride (1-18:0, 2-16:1) [endoplasmic reticulum membrane] + phosphatidylcholine (1-16:0, 2-18:1) [endoplasmic reticulum membrane] | several | 2.3.1.158 | LRO1 | -
r_2904: PE (1-16:0, 2-18:1) diacylglycerol (1-18:0, 2-16:1) acyltransferase, ER membrane | diglyceride (1-18:0, 2-16:1) [endoplasmic reticulum membrane] + phosphatidylethanolamine (1-16:0, 2-18:1) [endoplasmic reticulum membrane] + 6048.08 prot_P40345 [cytoplasm] => triglyceride (1-18:0, 2-16:1, 3-18:1) [endoplasmic reticulum membrane] + 1-acylglycerophosphoethanolamine (16:0) [endoplasmic reticulum membrane] | several | 2.3.1.158 | LRO1 | -
r_2969_REV: PC (1-16:1, 2-18:1) diacylglycerol (1-18:0, 2-16:1) acyltransferase, ER membrane (reversible) | triglyceride (1-18:0, 2-16:1, 3-18:1) [endoplasmic reticulum membrane] + 1-acylglycerophosphocholine (16:1) [endoplasmic reticulum membrane] + 6048.08 prot_P40345 [cytoplasm] => diglyceride (1-18:0, 2-16:1) [endoplasmic reticulum membrane] + phosphatidylcholine (1-16:1, 2-18:1) [endoplasmic reticulum membrane] | several | 2.3.1.158 | LRO1 | -
r_2905: PE (1-16:1, 2-18:1) diacylglycerol (1-18:0, 2-16:1) acyltransferase, ER membrane | diglyceride (1-18:0, 2-16:1) [endoplasmic reticulum membrane] + phosphatidylethanolamine (1-16:1, 2-18:1) [endoplasmic reticulum membrane] + 6048.08 prot_P40345 [cytoplasm] => triglyceride (1-18:0, 2-16:1, 3-18:1) [endoplasmic reticulum membrane] + 1-acylglycerophosphoethanolamine (16:1) [endoplasmic reticulum membrane] | several | 2.3.1.158 | LRO1 | -
r_2970_REV: PC (1-18:0, 2-18:1) diacylglycerol (1-18:0, 2-16:1) acyltransferase, ER membrane (reversible) | triglyceride (1-18:0, 2-16:1, 3-18:1) [endoplasmic reticulum membrane] + 1-acylglycerophosphocholine (18:0) [endoplasmic reticulum membrane] + 6048.08 prot_P40345 [cytoplasm] => diglyceride (1-18:0, 2-16:1) [endoplasmic reticulum membrane] + phosphatidylcholine (1-18:0, 2-18:1) [endoplasmic reticulum membrane] | several | 2.3.1.158 | LRO1 | -
r_2906: PE (1-18:0, 2-18:1) diacylglycerol (1-18:0, 2-16:1) acyltransferase, ER membrane | diglyceride (1-18:0, 2-16:1) [endoplasmic reticulum membrane] + phosphatidylethanolamine (1-18:0, 2-18:1) [endoplasmic reticulum membrane] + 6048.08 prot_P40345 [cytoplasm] => triglyceride (1-18:0, 2-16:1, 3-18:1) [endoplasmic reticulum membrane] + 1-acylglycerophosphoethanolamine (18:0) [endoplasmic reticulum membrane] | several | 2.3.1.158 | LRO1 | -
r_3696: TAG (1-18:0, 2-16:1, 3-18:1) transport, ER membrane-lipid particle | triglyceride (1-18:0, 2-16:1, 3-18:1) [endoplasmic reticulum membrane] => triglyceride (1-18:0, 2-16:1, 3-18:1) [lipid particle] | several | - | - | -
r_3275_EXP_2: TAG lipase (1-18:0, 2-16:1, 3-18:1), lipid particle | triglyceride (1-18:0, 2-16:1, 3-18:1) [lipid particle] + H2O [lipid particle] + 2.31972 prot_P36165 [cytoplasm] => H+ [lipid particle] + oleate [lipid particle] + diglyceride (1-18:0, 2-16:1) [lipid particle] | several | 3.1.1.-, 3.1.1.3 | TGL4 | -
r_3275_EXP_3: TAG lipase (1-18:0, 2-16:1, 3-18:1), lipid particle | triglyceride (1-18:0, 2-16:1, 3-18:1) [lipid particle] + H2O [lipid particle] + 1.66244 prot_P40308 [cytoplasm] => H+ [lipid particle] + oleate [lipid particle] + diglyceride (1-18:0, 2-16:1) [lipid particle] | several | 3.1.1.-, 3.1.1.3 | TGL3 | -
r_3275_EXP_4: TAG lipase (1-18:0, 2-16:1, 3-18:1), lipid particle | triglyceride (1-18:0, 2-16:1, 3-18:1) [lipid particle] + H2O [lipid particle] + 1.91319 prot_Q12043 [cytoplasm] => H+ [lipid particle] + oleate [lipid particle] + diglyceride (1-18:0, 2-16:1) [lipid particle] | several | 3.1.1.-, 3.1.1.3 | TGL5 | -
r_3696_REV: TAG (1-18:0, 2-16:1, 3-18:1) transport, ER membrane-lipid particle (reversible) | triglyceride (1-18:0, 2-16:1, 3-18:1) [lipid particle] => triglyceride (1-18:0, 2-16:1, 3-18:1) [endoplasmic reticulum membrane] | several | - | - | -
r_4034: triglyceride (1-18:0, 2-16:1, 3-18:1) [endoplasmic reticulum membrane] SLIME rxn | triglyceride (1-18:0, 2-16:1, 3-18:1) [endoplasmic reticulum membrane] => 0.859411 triglyceride backbone [endoplasmic reticulum membrane] + 0.254413 C16:1 chain [cytoplasm] + 0.284483 C18:0 chain [cytoplasm] + 0.282467 C18:1 chain [cytoplasm] | several | - | - | -
r_2934_REV: PE (1-18:0, 2-16:1) diacylglycerol (1-18:0, 2-18:1) acyltransferase, ER membrane (reversible) | triglyceride (1-18:0, 2-18:1, 3-16:1) [endoplasmic reticulum membrane] + 1-acylglycerophosphoethanolamine (18:0) [endoplasmic reticulum membrane] + 6048.08 prot_P40345 [cytoplasm] => diglyceride (1-18:0, 2-18:1) [endoplasmic reticulum membrane] + phosphatidylethanolamine (1-18:0, 2-16:1) [endoplasmic reticulum membrane] | several | 2.3.1.158 | LRO1 | -
r_2373_EXP_1: diacylglycerol acyltransferase (1-18:0, 2-18:1, 3-16:0), ER membrane | palmitoyl-CoA [endoplasmic reticulum membrane] + diglyceride (1-18:0, 2-18:1) [endoplasmic reticulum membrane] + 21.6223 prot_P25628 [cytoplasm] => CoA [endoplasmic reticulum membrane] + triglyceride (1-18:0, 2-18:1, 3-16:0) [endoplasmic reticulum membrane] | several | 2.3.1.20, 2.3.1.22, 2.3.1.26 | ARE1 | -
r_3709: TAG (1-18:0, 2-18:1, 3-16:0) transport, ER membrane-lipid particle | triglyceride (1-18:0, 2-18:1, 3-16:0) [endoplasmic reticulum membrane] => triglyceride (1-18:0, 2-18:1, 3-16:0) [lipid particle] | several | - | - | -
r_3288_EXP_1: TAG lipase (1-18:0, 2-18:1, 3-16:0), lipid particle | triglyceride (1-18:0, 2-18:1, 3-16:0) [lipid particle] + H2O [lipid particle] + 0.977575 prot_P38139 [cytoplasm] => H+ [lipid particle] + palmitate [lipid particle] + diglyceride (1-18:0, 2-18:1) [lipid particle] | several | 3.1.1.-, 3.1.1.3 | LDH1 | -
r_2405: diacylglycerol acyltransferase (1-18:0, 2-18:1, 3-16:0), lipid particle | palmitoyl-CoA [lipid particle] + diglyceride (1-18:0, 2-18:1) [lipid particle] + 14.4055 prot_Q08650 [cytoplasm] => CoA [lipid particle] + triglyceride (1-18:0, 2-18:1, 3-16:0) [lipid particle] | several | 2.3.1.20, 2.3.1.22 | DGA1 | -
r_3288_EXP_2: TAG lipase (1-18:0, 2-18:1, 3-16:0), lipid particle | triglyceride (1-18:0, 2-18:1, 3-16:0) [lipid particle] + H2O [lipid particle] + 2.31972 prot_P36165 [cytoplasm] => H+ [lipid particle] + palmitate [lipid particle] + diglyceride (1-18:0, 2-18:1) [lipid particle] | several | 3.1.1.-, 3.1.1.3 | TGL4 | -
r_2413: diacylglycerol acyltransferase (1-18:0, 2-18:1, 3-16:1), lipid particle | palmitoleoyl-CoA(4-) [lipid particle] + diglyceride (1-18:0, 2-18:1) [lipid particle] + 14.4055 prot_Q08650 [cytoplasm] => CoA [lipid particle] + triglyceride (1-18:0, 2-18:1, 3-16:1) [lipid particle] | several | 2.3.1.20, 2.3.1.22 | DGA1 | -
r_3289_EXP_1: TAG lipase (1-18:0, 2-18:1, 3-16:1), lipid particle | triglyceride (1-18:0, 2-18:1, 3-16:1) [lipid particle] + H2O [lipid particle] + 0.977575 prot_P38139 [cytoplasm] => H+ [lipid particle] + palmitoleate [lipid particle] + diglyceride (1-18:0, 2-18:1) [lipid particle] | several | 3.1.1.-, 3.1.1.3 | LDH1 | -
r_2421: diacylglycerol acyltransferase (1-18:0, 2-18:1, 3-18:0), lipid particle | stearoyl-CoA [lipid particle] + diglyceride (1-18:0, 2-18:1) [lipid particle] + 14.4055 prot_Q08650 [cytoplasm] => CoA [lipid particle] + triglyceride (1-18:0, 2-18:1, 3-18:0) [lipid particle] | several | 2.3.1.20, 2.3.1.22 | DGA1 | -
r_3290_EXP_1: TAG lipase (1-18:0, 2-18:1, 3-18:0), lipid particle | triglyceride (1-18:0, 2-18:1, 3-18:0) [lipid particle] + H2O [lipid particle] + 0.977575 prot_P38139 [cytoplasm] => H+ [lipid particle] + stearate [lipid particle] + diglyceride (1-18:0, 2-18:1) [lipid particle] | several | 3.1.1.-, 3.1.1.3 | LDH1 | -
r_2429: diacylglycerol acyltransferase (1-18:0, 2-18:1, 3-18:1), lipid particle | oleoyl-CoA [lipid particle] + diglyceride (1-18:0, 2-18:1) [lipid particle] + 14.4055 prot_Q08650 [cytoplasm] => CoA [lipid particle] + triglyceride (1-18:0, 2-18:1, 3-18:1) [lipid particle] | several | 2.3.1.20, 2.3.1.22 | DGA1 | -
r_3291_EXP_1: TAG lipase (1-18:0, 2-18:1, 3-18:1), lipid particle | triglyceride (1-18:0, 2-18:1, 3-18:1) [lipid particle] + H2O [lipid particle] + 0.977575 prot_P38139 [cytoplasm] => H+ [lipid particle] + oleate [lipid particle] + diglyceride (1-18:0, 2-18:1) [lipid particle] | several | 3.1.1.-, 3.1.1.3 | LDH1 | -
r_3302: DAG lipase (1-18:0, 2-18:1), lipid particle | diglyceride (1-18:0, 2-18:1) [lipid particle] + H2O [lipid particle] + 1.66244 prot_P40308 [cytoplasm] => H+ [lipid particle] + oleate [lipid particle] + 1-monoglyceride (18:0) [lipid particle] | several | 3.1.1.3 | TGL3 | -
r_3594_REV: diglyceride (1-18:0, 2-18:1) transport, cytoplasm-lipid particle (reversible) | diglyceride (1-18:0, 2-18:1) [lipid particle] => diglyceride (1-18:0, 2-18:1) [cytoplasm] | several | - | - | -
r_3560: diglyceride (1-18:0, 2-18:1) transport, cytoplasm-ER membrane | diglyceride (1-18:0, 2-18:1) [cytoplasm] => diglyceride (1-18:0, 2-18:1) [endoplasmic reticulum membrane] | several | - | - | -
r_2373_EXP_2: diacylglycerol acyltransferase (1-18:0, 2-18:1, 3-16:0), ER membrane | palmitoyl-CoA [endoplasmic reticulum membrane] + diglyceride (1-18:0, 2-18:1) [endoplasmic reticulum membrane] + 22.3499 prot_P53629 [cytoplasm] => CoA [endoplasmic reticulum membrane] + triglyceride (1-18:0, 2-18:1, 3-16:0) [endoplasmic reticulum membrane] | several | 2.3.1.20, 2.3.1.22, 2.3.1.26 | ARE2 | -
r_4011: triglyceride (1-18:0, 2-18:1, 3-16:0) [endoplasmic reticulum membrane] SLIME rxn | triglyceride (1-18:0, 2-18:1, 3-16:0) [endoplasmic reticulum membrane] => 0.861427 triglyceride backbone [endoplasmic reticulum membrane] + 0.256429 C16:0 chain [cytoplasm] + 0.284483 C18:0 chain [cytoplasm] + 0.282467 C18:1 chain [cytoplasm] | several | - | - | -
r_2373_EXP_3: diacylglycerol acyltransferase (1-18:0, 2-18:1, 3-16:0), ER membrane | palmitoyl-CoA [endoplasmic reticulum membrane] + diglyceride (1-18:0, 2-18:1) [endoplasmic reticulum membrane] + 14.4055 prot_Q08650 [cytoplasm] => CoA [endoplasmic reticulum membrane] + triglyceride (1-18:0, 2-18:1, 3-16:0) [endoplasmic reticulum membrane] | several | 2.3.1.20, 2.3.1.22, 2.3.1.26 | DGA1 | -
r_2381_EXP_1: diacylglycerol acyltransferase (1-18:0, 2-18:1, 3-16:1), ER membrane | palmitoleoyl-CoA(4-) [endoplasmic reticulum membrane] + diglyceride (1-18:0, 2-18:1) [endoplasmic reticulum membrane] + 21.6223 prot_P25628 [cytoplasm] => CoA [endoplasmic reticulum membrane] + triglyceride (1-18:0, 2-18:1, 3-16:1) [endoplasmic reticulum membrane] | several | 2.3.1.20, 2.3.1.22, 2.3.1.26 | ARE1 | -
r_2932_REV: PE (1-16:0, 2-16:1) diacylglycerol (1-18:0, 2-18:1) acyltransferase, ER membrane (reversible) | triglyceride (1-18:0, 2-18:1, 3-16:1) [endoplasmic reticulum membrane] + 1-acylglycerophosphoethanolamine (16:0) [endoplasmic reticulum membrane] + 6048.08 prot_P40345 [cytoplasm] => diglyceride (1-18:0, 2-18:1) [endoplasmic reticulum membrane] + phosphatidylethanolamine (1-16:0, 2-16:1) [endoplasmic reticulum membrane] | several | 2.3.1.158 | LRO1 | -
r_2381_EXP_2: diacylglycerol acyltransferase (1-18:0, 2-18:1, 3-16:1), ER membrane | palmitoleoyl-CoA(4-) [endoplasmic reticulum membrane] + diglyceride (1-18:0, 2-18:1) [endoplasmic reticulum membrane] + 22.3499 prot_P53629 [cytoplasm] => CoA [endoplasmic reticulum membrane] + triglyceride (1-18:0, 2-18:1, 3-16:1) [endoplasmic reticulum membrane] | several | 2.3.1.20, 2.3.1.22, 2.3.1.26 | ARE2 | -
r_2933_REV: PE (1-16:1, 2-16:1) diacylglycerol (1-18:0, 2-18:1) acyltransferase, ER membrane (reversible) | triglyceride (1-18:0, 2-18:1, 3-16:1) [endoplasmic reticulum membrane] + 1-acylglycerophosphoethanolamine (16:1) [endoplasmic reticulum membrane] + 6048.08 prot_P40345 [cytoplasm] => diglyceride (1-18:0, 2-18:1) [endoplasmic reticulum membrane] + phosphatidylethanolamine (1-16:1, 2-16:1) [endoplasmic reticulum membrane] | several | 2.3.1.158 | LRO1 | -
r_2381_EXP_3: diacylglycerol acyltransferase (1-18:0, 2-18:1, 3-16:1), ER membrane | palmitoleoyl-CoA(4-) [endoplasmic reticulum membrane] + diglyceride (1-18:0, 2-18:1) [endoplasmic reticulum membrane] + 14.4055 prot_Q08650 [cytoplasm] => CoA [endoplasmic reticulum membrane] + triglyceride (1-18:0, 2-18:1, 3-16:1) [endoplasmic reticulum membrane] | several | 2.3.1.20, 2.3.1.22, 2.3.1.26 | DGA1 | -
r_2935_REV: PE (1-18:1, 2-16:1) diacylglycerol (1-18:0, 2-18:1) acyltransferase, ER membrane (reversible) | triglyceride (1-18:0, 2-18:1, 3-16:1) [endoplasmic reticulum membrane] + 1-acylglycerophosphoethanolamine (18:1) [endoplasmic reticulum membrane] + 6048.08 prot_P40345 [cytoplasm] => diglyceride (1-18:0, 2-18:1) [endoplasmic reticulum membrane] + phosphatidylethanolamine (1-18:1, 2-16:1) [endoplasmic reticulum membrane] | several | 2.3.1.158 | LRO1 | -
r_2389_EXP_1: diacylglycerol acyltransferase (1-18:0, 2-18:1, 3-18:0), ER membrane | stearoyl-CoA [endoplasmic reticulum membrane] + diglyceride (1-18:0, 2-18:1) [endoplasmic reticulum membrane] + 21.6223 prot_P25628 [cytoplasm] => CoA [endoplasmic reticulum membrane] + triglyceride (1-18:0, 2-18:1, 3-18:0) [endoplasmic reticulum membrane] | several | 2.3.1.20, 2.3.1.22, 2.3.1.26 | ARE1 | -
r_3711: TAG (1-18:0, 2-18:1, 3-18:0) transport, ER membrane-lipid particle | triglyceride (1-18:0, 2-18:1, 3-18:0) [endoplasmic reticulum membrane] => triglyceride (1-18:0, 2-18:1, 3-18:0) [lipid particle] | several | - | - | -
r_3290_EXP_2: TAG lipase (1-18:0, 2-18:1, 3-18:0), lipid particle | triglyceride (1-18:0, 2-18:1, 3-18:0) [lipid particle] + H2O [lipid particle] + 2.31972 prot_P36165 [cytoplasm] => H+ [lipid particle] + stearate [lipid particle] + diglyceride (1-18:0, 2-18:1) [lipid particle] | several | 3.1.1.-, 3.1.1.3 | TGL4 | -
r_3290_EXP_3: TAG lipase (1-18:0, 2-18:1, 3-18:0), lipid particle | triglyceride (1-18:0, 2-18:1, 3-18:0) [lipid particle] + H2O [lipid particle] + 1.66244 prot_P40308 [cytoplasm] => H+ [lipid particle] + stearate [lipid particle] + diglyceride (1-18:0, 2-18:1) [lipid particle] | several | 3.1.1.-, 3.1.1.3 | TGL3 | -
r_3290_EXP_4: TAG lipase (1-18:0, 2-18:1, 3-18:0), lipid particle | triglyceride (1-18:0, 2-18:1, 3-18:0) [lipid particle] + H2O [lipid particle] + 1.91319 prot_Q12043 [cytoplasm] => H+ [lipid particle] + stearate [lipid particle] + diglyceride (1-18:0, 2-18:1) [lipid particle] | several | 3.1.1.-, 3.1.1.3 | TGL5 | -
r_3711_REV: TAG (1-18:0, 2-18:1, 3-18:0) transport, ER membrane-lipid particle (reversible) | triglyceride (1-18:0, 2-18:1, 3-18:0) [lipid particle] => triglyceride (1-18:0, 2-18:1, 3-18:0) [endoplasmic reticulum membrane] | several | - | - | -
r_4027: triglyceride (1-18:0, 2-18:1, 3-18:0) [endoplasmic reticulum membrane] SLIME rxn | triglyceride (1-18:0, 2-18:1, 3-18:0) [endoplasmic reticulum membrane] => 0.889481 triglyceride backbone [endoplasmic reticulum membrane] + 0.568965 C18:0 chain [cytoplasm] + 0.282467 C18:1 chain [cytoplasm] | several | - | - | -
r_2389_EXP_2: diacylglycerol acyltransferase (1-18:0, 2-18:1, 3-18:0), ER membrane | stearoyl-CoA [endoplasmic reticulum membrane] + diglyceride (1-18:0, 2-18:1) [endoplasmic reticulum membrane] + 22.3499 prot_P53629 [cytoplasm] => CoA [endoplasmic reticulum membrane] + triglyceride (1-18:0, 2-18:1, 3-18:0) [endoplasmic reticulum membrane] | several | 2.3.1.20, 2.3.1.22, 2.3.1.26 | ARE2 | -
r_2389_EXP_3: diacylglycerol acyltransferase (1-18:0, 2-18:1, 3-18:0), ER membrane | stearoyl-CoA [endoplasmic reticulum membrane] + diglyceride (1-18:0, 2-18:1) [endoplasmic reticulum membrane] + 14.4055 prot_Q08650 [cytoplasm] => CoA [endoplasmic reticulum membrane] + triglyceride (1-18:0, 2-18:1, 3-18:0) [endoplasmic reticulum membrane] | several | 2.3.1.20, 2.3.1.22, 2.3.1.26 | DGA1 | -
r_2397_EXP_1: diacylglycerol acyltransferase (1-18:0, 2-18:1, 3-18:1), ER membrane | oleoyl-CoA [endoplasmic reticulum membrane] + diglyceride (1-18:0, 2-18:1) [endoplasmic reticulum membrane] + 21.6223 prot_P25628 [cytoplasm] => CoA [endoplasmic reticulum membrane] + triglyceride (1-18:0, 2-18:1, 3-18:1) [endoplasmic reticulum membrane] | several | 2.3.1.20, 2.3.1.22, 2.3.1.26 | ARE1 | -
r_2936_REV: PE (1-16:0, 2-18:1) diacylglycerol (1-18:0, 2-18:1) acyltransferase, ER membrane (reversible) | triglyceride (1-18:0, 2-18:1, 3-18:1) [endoplasmic reticulum membrane] + 1-acylglycerophosphoethanolamine (16:0) [endoplasmic reticulum membrane] + 6048.08 prot_P40345 [cytoplasm] => diglyceride (1-18:0, 2-18:1) [endoplasmic reticulum membrane] + phosphatidylethanolamine (1-16:0, 2-18:1) [endoplasmic reticulum membrane] | several | 2.3.1.158 | LRO1 | -
r_2397_EXP_2: diacylglycerol acyltransferase (1-18:0, 2-18:1, 3-18:1), ER membrane | oleoyl-CoA [endoplasmic reticulum membrane] + diglyceride (1-18:0, 2-18:1) [endoplasmic reticulum membrane] + 22.3499 prot_P53629 [cytoplasm] => CoA [endoplasmic reticulum membrane] + triglyceride (1-18:0, 2-18:1, 3-18:1) [endoplasmic reticulum membrane] | several | 2.3.1.20, 2.3.1.22, 2.3.1.26 | ARE2 | -
r_2937_REV: PE (1-16:1, 2-18:1) diacylglycerol (1-18:0, 2-18:1) acyltransferase, ER membrane (reversible) | triglyceride (1-18:0, 2-18:1, 3-18:1) [endoplasmic reticulum membrane] + 1-acylglycerophosphoethanolamine (16:1) [endoplasmic reticulum membrane] + 6048.08 prot_P40345 [cytoplasm] => diglyceride (1-18:0, 2-18:1) [endoplasmic reticulum membrane] + phosphatidylethanolamine (1-16:1, 2-18:1) [endoplasmic reticulum membrane] | several | 2.3.1.158 | LRO1 | -
r_2397_EXP_3: diacylglycerol acyltransferase (1-18:0, 2-18:1, 3-18:1), ER membrane | oleoyl-CoA [endoplasmic reticulum membrane] + diglyceride (1-18:0, 2-18:1) [endoplasmic reticulum membrane] + 14.4055 prot_Q08650 [cytoplasm] => CoA [endoplasmic reticulum membrane] + triglyceride (1-18:0, 2-18:1, 3-18:1) [endoplasmic reticulum membrane] | several | 2.3.1.20, 2.3.1.22, 2.3.1.26 | DGA1 | -
r_2938_REV: PE (1-18:0, 2-18:1) diacylglycerol (1-18:0, 2-18:1) acyltransferase, ER membrane (reversible) | triglyceride (1-18:0, 2-18:1, 3-18:1) [endoplasmic reticulum membrane] + 1-acylglycerophosphoethanolamine (18:0) [endoplasmic reticulum membrane] + 6048.08 prot_P40345 [cytoplasm] => diglyceride (1-18:0, 2-18:1) [endoplasmic reticulum membrane] + phosphatidylethanolamine (1-18:0, 2-18:1) [endoplasmic reticulum membrane] | several | 2.3.1.158 | LRO1 | -
r_2518: DAG kinase (1-18:0, 2-18:1), ER membrane | H+ [endoplasmic reticulum membrane] + diglyceride (1-18:0, 2-18:1) [endoplasmic reticulum membrane] + CTP [endoplasmic reticulum membrane] + 8.82743 prot_Q12382 [cytoplasm] => phosphatidate (1-18:0, 2-18:1) [endoplasmic reticulum membrane] + CDP [endoplasmic reticulum membrane] | several | 2.7.1.174 | DGK1 | -
r_2349: PA phosphatase (1-18:0, 2-18:1), ER membrane | H2O [endoplasmic reticulum membrane] + phosphatidate (1-18:0, 2-18:1) [endoplasmic reticulum membrane] + 2.28089 prot_P32567 [cytoplasm] => 2 H+ [endoplasmic reticulum membrane] + phosphate [endoplasmic reticulum membrane] + diglyceride (1-18:0, 2-18:1) [endoplasmic reticulum membrane] | several | 3.1.3.4 | PAH1 | -
r_2526: ethanolaminephosphotransferase (1-18:0, 2-18:1), ER membrane | diglyceride (1-18:0, 2-18:1) [endoplasmic reticulum membrane] + CDP-ethanolamine [endoplasmic reticulum membrane] + 209.323 prot_P22140 [cytoplasm] => H+ [endoplasmic reticulum membrane] + CMP [endoplasmic reticulum membrane] + phosphatidylethanolamine (1-18:0, 2-18:1) [endoplasmic reticulum membrane] | several | 2.7.8.1, 2.7.8.2 | EPT1 | -
r_2494: PE methyltransferase (1-18:0, 2-18:1), ER membrane | S-adenosyl-L-methionine [endoplasmic reticulum membrane] + phosphatidylethanolamine (1-18:0, 2-18:1) [endoplasmic reticulum membrane] + 0.981801 prot_P05374 [cytoplasm] => H+ [endoplasmic reticulum membrane] + S-adenosyl-L-homocysteine [endoplasmic reticulum membrane] + phosphatidyl-N-methylethanolamine (1-18:0, 2-18:1) [endoplasmic reticulum membrane] | several | 2.1.1.17, 2.1.1.71 | CHO2 | -
r_2502: phosphatidyl-N-methylethanolamine methyltransferase (1-18:0, 2-18:1), ER membrane | S-adenosyl-L-methionine [endoplasmic reticulum membrane] + phosphatidyl-N-methylethanolamine (1-18:0, 2-18:1) [endoplasmic reticulum membrane] + 0.224583 prot_P05375 [cytoplasm] => H+ [endoplasmic reticulum membrane] + S-adenosyl-L-homocysteine [endoplasmic reticulum membrane] + phosphatidyl-N,N-dimethylethanolamine (1-18:0, 2-18:1) [endoplasmic reticulum membrane] | several | 2.1.1.17, 2.1.1.71 | OPI3 | -
r_2510: phosphatidyl-N,N-dimethylethanolamine methyltransferase (1-18:0, 2-18:1), ER membrane | S-adenosyl-L-methionine [endoplasmic reticulum membrane] + phosphatidyl-N,N-dimethylethanolamine (1-18:0, 2-18:1) [endoplasmic reticulum membrane] + 0.224583 prot_P05375 [cytoplasm] => H+ [endoplasmic reticulum membrane] + S-adenosyl-L-homocysteine [endoplasmic reticulum membrane] + phosphatidylcholine (1-18:0, 2-18:1) [endoplasmic reticulum membrane] | several | 2.1.1.17, 2.1.1.71 | OPI3 | -
r_2954: PC (1-18:0, 2-18:1) diacylglycerol (1-16:0, 2-16:1) acyltransferase, ER membrane | diglyceride (1-16:0, 2-16:1) [endoplasmic reticulum membrane] + phosphatidylcholine (1-18:0, 2-18:1) [endoplasmic reticulum membrane] + 6048.08 prot_P40345 [cytoplasm] => triglyceride (1-16:0, 2-16:1, 3-18:1) [endoplasmic reticulum membrane] + 1-acylglycerophosphocholine (18:0) [endoplasmic reticulum membrane] | several | 2.3.1.158 | LRO1 | -
r_2974_REV: PC (1-18:0, 2-16:1) diacylglycerol (1-18:1, 2-16:1) acyltransferase, ER membrane (reversible) | triglyceride (1-18:1, 2-16:1, 3-16:1) [endoplasmic reticulum membrane] + 1-acylglycerophosphocholine (18:0) [endoplasmic reticulum membrane] + 6048.08 prot_P40345 [cytoplasm] => diglyceride (1-18:1, 2-16:1) [endoplasmic reticulum membrane] + phosphatidylcholine (1-18:0, 2-16:1) [endoplasmic reticulum membrane] | several | 2.3.1.158 | LRO1 | -
r_2531_EXP_2: cholinephosphotransferase (1-18:1, 2-16:1), ER membrane | diglyceride (1-18:1, 2-16:1) [endoplasmic reticulum membrane] + CDP-choline [endoplasmic reticulum membrane] + 210.586 prot_P17898 [cytoplasm] => H+ [endoplasmic reticulum membrane] + CMP [endoplasmic reticulum membrane] + phosphatidylcholine (1-18:1, 2-16:1) [endoplasmic reticulum membrane] | several | 2.7.8.1, 2.7.8.2 | CPT1 | -
r_2967: PC (1-18:1, 2-16:1) diacylglycerol (1-18:0, 2-16:1) acyltransferase, ER membrane | diglyceride (1-18:0, 2-16:1) [endoplasmic reticulum membrane] + phosphatidylcholine (1-18:1, 2-16:1) [endoplasmic reticulum membrane] + 6048.08 prot_P40345 [cytoplasm] => triglyceride (1-18:0, 2-16:1, 3-16:1) [endoplasmic reticulum membrane] + 1-acylglycerophosphocholine (18:1) [endoplasmic reticulum membrane] | several | 2.3.1.158 | LRO1 | -
r_2975_REV: PC (1-18:1, 2-16:1) diacylglycerol (1-18:1, 2-16:1) acyltransferase, ER membrane (reversible) | triglyceride (1-18:1, 2-16:1, 3-16:1) [endoplasmic reticulum membrane] + 1-acylglycerophosphocholine (18:1) [endoplasmic reticulum membrane] + 6048.08 prot_P40345 [cytoplasm] => diglyceride (1-18:1, 2-16:1) [endoplasmic reticulum membrane] + phosphatidylcholine (1-18:1, 2-16:1) [endoplasmic reticulum membrane] | several | 2.3.1.158 | LRO1 | -
r_2908: PE (1-16:0, 2-16:1) diacylglycerol (1-18:1, 2-16:1) acyltransferase, ER membrane | diglyceride (1-18:1, 2-16:1) [endoplasmic reticulum membrane] + phosphatidylethanolamine (1-16:0, 2-16:1) [endoplasmic reticulum membrane] + 6048.08 prot_P40345 [cytoplasm] => triglyceride (1-18:1, 2-16:1, 3-16:1) [endoplasmic reticulum membrane] + 1-acylglycerophosphoethanolamine (16:0) [endoplasmic reticulum membrane] | several | 2.3.1.158 | LRO1 | -
r_2972_REV: PC (1-16:0, 2-16:1) diacylglycerol (1-18:1, 2-16:1) acyltransferase, ER membrane (reversible) | triglyceride (1-18:1, 2-16:1, 3-16:1) [endoplasmic reticulum membrane] + 1-acylglycerophosphocholine (16:0) [endoplasmic reticulum membrane] + 6048.08 prot_P40345 [cytoplasm] => diglyceride (1-18:1, 2-16:1) [endoplasmic reticulum membrane] + phosphatidylcholine (1-16:0, 2-16:1) [endoplasmic reticulum membrane] | several | 2.3.1.158 | LRO1 | -
r_2909: PE (1-16:1, 2-16:1) diacylglycerol (1-18:1, 2-16:1) acyltransferase, ER membrane | diglyceride (1-18:1, 2-16:1) [endoplasmic reticulum membrane] + phosphatidylethanolamine (1-16:1, 2-16:1) [endoplasmic reticulum membrane] + 6048.08 prot_P40345 [cytoplasm] => triglyceride (1-18:1, 2-16:1, 3-16:1) [endoplasmic reticulum membrane] + 1-acylglycerophosphoethanolamine (16:1) [endoplasmic reticulum membrane] | several | 2.3.1.158 | LRO1 | -
r_2973_REV: PC (1-16:1, 2-16:1) diacylglycerol (1-18:1, 2-16:1) acyltransferase, ER membrane (reversible) | triglyceride (1-18:1, 2-16:1, 3-16:1) [endoplasmic reticulum membrane] + 1-acylglycerophosphocholine (16:1) [endoplasmic reticulum membrane] + 6048.08 prot_P40345 [cytoplasm] => diglyceride (1-18:1, 2-16:1) [endoplasmic reticulum membrane] + phosphatidylcholine (1-16:1, 2-16:1) [endoplasmic reticulum membrane] | several | 2.3.1.158 | LRO1 | -
r_2910: PE (1-18:0, 2-16:1) diacylglycerol (1-18:1, 2-16:1) acyltransferase, ER membrane | diglyceride (1-18:1, 2-16:1) [endoplasmic reticulum membrane] + phosphatidylethanolamine (1-18:0, 2-16:1) [endoplasmic reticulum membrane] + 6048.08 prot_P40345 [cytoplasm] => triglyceride (1-18:1, 2-16:1, 3-16:1) [endoplasmic reticulum membrane] + 1-acylglycerophosphoethanolamine (18:0) [endoplasmic reticulum membrane] | several | 2.3.1.158 | LRO1 | -
r_3698: TAG (1-18:1, 2-16:1, 3-16:1) transport, ER membrane-lipid particle | triglyceride (1-18:1, 2-16:1, 3-16:1) [endoplasmic reticulum membrane] => triglyceride (1-18:1, 2-16:1, 3-16:1) [lipid particle] | several | - | - | -
r_3277_EXP_2: TAG lipase (1-18:1, 2-16:1, 3-16:1), lipid particle | triglyceride (1-18:1, 2-16:1, 3-16:1) [lipid particle] + H2O [lipid particle] + 2.31972 prot_P36165 [cytoplasm] => H+ [lipid particle] + palmitoleate [lipid particle] + diglyceride (1-18:1, 2-16:1) [lipid particle] | several | 3.1.1.-, 3.1.1.3 | TGL4 | -
r_3277_EXP_3: TAG lipase (1-18:1, 2-16:1, 3-16:1), lipid particle | triglyceride (1-18:1, 2-16:1, 3-16:1) [lipid particle] + H2O [lipid particle] + 1.66244 prot_P40308 [cytoplasm] => H+ [lipid particle] + palmitoleate [lipid particle] + diglyceride (1-18:1, 2-16:1) [lipid particle] | several | 3.1.1.-, 3.1.1.3 | TGL3 | -
r_3277_EXP_4: TAG lipase (1-18:1, 2-16:1, 3-16:1), lipid particle | triglyceride (1-18:1, 2-16:1, 3-16:1) [lipid particle] + H2O [lipid particle] + 1.91319 prot_Q12043 [cytoplasm] => H+ [lipid particle] + palmitoleate [lipid particle] + diglyceride (1-18:1, 2-16:1) [lipid particle] | several | 3.1.1.-, 3.1.1.3 | TGL5 | -
r_3698_REV: TAG (1-18:1, 2-16:1, 3-16:1) transport, ER membrane-lipid particle (reversible) | triglyceride (1-18:1, 2-16:1, 3-16:1) [lipid particle] => triglyceride (1-18:1, 2-16:1, 3-16:1) [endoplasmic reticulum membrane] | several | - | - | -
r_4020: triglyceride (1-18:1, 2-16:1, 3-16:1) [endoplasmic reticulum membrane] SLIME rxn | triglyceride (1-18:1, 2-16:1, 3-16:1) [endoplasmic reticulum membrane] => 0.829342 triglyceride backbone [endoplasmic reticulum membrane] + 0.508826 C16:1 chain [cytoplasm] + 0.282467 C18:1 chain [cytoplasm] | several | - | - | -
r_2942_REV: PE (1-18:0, 2-16:1) diacylglycerol (1-18:1, 2-18:1) acyltransferase, ER membrane (reversible) | triglyceride (1-18:1, 2-18:1, 3-16:1) [endoplasmic reticulum membrane] + 1-acylglycerophosphoethanolamine (18:0) [endoplasmic reticulum membrane] + 6048.08 prot_P40345 [cytoplasm] => diglyceride (1-18:1, 2-18:1) [endoplasmic reticulum membrane] + phosphatidylethanolamine (1-18:0, 2-16:1) [endoplasmic reticulum membrane] | several | 2.3.1.158 | LRO1 | -
r_2375_EXP_1: diacylglycerol acyltransferase (1-18:1, 2-18:1, 3-16:0), ER membrane | palmitoyl-CoA [endoplasmic reticulum membrane] + diglyceride (1-18:1, 2-18:1) [endoplasmic reticulum membrane] + 21.6223 prot_P25628 [cytoplasm] => CoA [endoplasmic reticulum membrane] + triglyceride (1-18:1, 2-18:1, 3-16:0) [endoplasmic reticulum membrane] | several | 2.3.1.20, 2.3.1.22, 2.3.1.26 | ARE1 | -
r_3713: TAG (1-18:1, 2-18:1, 3-16:0) transport, ER membrane-lipid particle | triglyceride (1-18:1, 2-18:1, 3-16:0) [endoplasmic reticulum membrane] => triglyceride (1-18:1, 2-18:1, 3-16:0) [lipid particle] | several | - | - | -
r_3292_EXP_1: TAG lipase (1-18:1, 2-18:1, 3-16:0), lipid particle | triglyceride (1-18:1, 2-18:1, 3-16:0) [lipid particle] + H2O [lipid particle] + 0.977575 prot_P38139 [cytoplasm] => H+ [lipid particle] + palmitate [lipid particle] + diglyceride (1-18:1, 2-18:1) [lipid particle] | several | 3.1.1.-, 3.1.1.3 | LDH1 | -
r_2407: diacylglycerol acyltransferase (1-18:1, 2-18:1, 3-16:0), lipid particle | palmitoyl-CoA [lipid particle] + diglyceride (1-18:1, 2-18:1) [lipid particle] + 14.4055 prot_Q08650 [cytoplasm] => CoA [lipid particle] + triglyceride (1-18:1, 2-18:1, 3-16:0) [lipid particle] | several | 2.3.1.20, 2.3.1.22 | DGA1 | -
r_3292_EXP_2: TAG lipase (1-18:1, 2-18:1, 3-16:0), lipid particle | triglyceride (1-18:1, 2-18:1, 3-16:0) [lipid particle] + H2O [lipid particle] + 2.31972 prot_P36165 [cytoplasm] => H+ [lipid particle] + palmitate [lipid particle] + diglyceride (1-18:1, 2-18:1) [lipid particle] | several | 3.1.1.-, 3.1.1.3 | TGL4 | -
r_2415: diacylglycerol acyltransferase (1-18:1, 2-18:1, 3-16:1), lipid particle | palmitoleoyl-CoA(4-) [lipid particle] + diglyceride (1-18:1, 2-18:1) [lipid particle] + 14.4055 prot_Q08650 [cytoplasm] => CoA [lipid particle] + triglyceride (1-18:1, 2-18:1, 3-16:1) [lipid particle] | several | 2.3.1.20, 2.3.1.22 | DGA1 | -
r_3293_EXP_1: TAG lipase (1-18:1, 2-18:1, 3-16:1), lipid particle | triglyceride (1-18:1, 2-18:1, 3-16:1) [lipid particle] + H2O [lipid particle] + 0.977575 prot_P38139 [cytoplasm] => H+ [lipid particle] + palmitoleate [lipid particle] + diglyceride (1-18:1, 2-18:1) [lipid particle] | several | 3.1.1.-, 3.1.1.3 | LDH1 | -
r_2423: diacylglycerol acyltransferase (1-18:1, 2-18:1, 3-18:0), lipid particle | stearoyl-CoA [lipid particle] + diglyceride (1-18:1, 2-18:1) [lipid particle] + 14.4055 prot_Q08650 [cytoplasm] => CoA [lipid particle] + triglyceride (1-18:1, 2-18:1, 3-18:0) [lipid particle] | several | 2.3.1.20, 2.3.1.22 | DGA1 | -
r_3294_EXP_1: TAG lipase (1-18:1, 2-18:1, 3-18:0), lipid particle | triglyceride (1-18:1, 2-18:1, 3-18:0) [lipid particle] + H2O [lipid particle] + 0.977575 prot_P38139 [cytoplasm] => H+ [lipid particle] + stearate [lipid particle] + diglyceride (1-18:1, 2-18:1) [lipid particle] | several | 3.1.1.-, 3.1.1.3 | LDH1 | -
r_2431: diacylglycerol acyltransferase (1-18:1, 2-18:1, 3-18:1), lipid particle | oleoyl-CoA [lipid particle] + diglyceride (1-18:1, 2-18:1) [lipid particle] + 14.4055 prot_Q08650 [cytoplasm] => CoA [lipid particle] + triglyceride (1-18:1, 2-18:1, 3-18:1) [lipid particle] | several | 2.3.1.20, 2.3.1.22 | DGA1 | -
r_3295_EXP_1: TAG lipase (1-18:1, 2-18:1, 3-18:1), lipid particle | triglyceride (1-18:1, 2-18:1, 3-18:1) [lipid particle] + H2O [lipid particle] + 0.977575 prot_P38139 [cytoplasm] => H+ [lipid particle] + oleate [lipid particle] + diglyceride (1-18:1, 2-18:1) [lipid particle] | several | 3.1.1.-, 3.1.1.3 | LDH1 | -
r_3303: DAG lipase (1-18:1, 2-18:1), lipid particle | diglyceride (1-18:1, 2-18:1) [lipid particle] + H2O [lipid particle] + 1.66244 prot_P40308 [cytoplasm] => H+ [lipid particle] + oleate [lipid particle] + 1-monoglyceride (18:1) [lipid particle] | several | 3.1.1.3 | TGL3 | -
r_3595_REV: diglyceride (1-18:1, 2-18:1) transport, cytoplasm-lipid particle (reversible) | diglyceride (1-18:1, 2-18:1) [lipid particle] => diglyceride (1-18:1, 2-18:1) [cytoplasm] | several | - | - | -
r_3561: diglyceride (1-18:1, 2-18:1) transport, cytoplasm-ER membrane | diglyceride (1-18:1, 2-18:1) [cytoplasm] => diglyceride (1-18:1, 2-18:1) [endoplasmic reticulum membrane] | several | - | - | -
r_2375_EXP_2: diacylglycerol acyltransferase (1-18:1, 2-18:1, 3-16:0), ER membrane | palmitoyl-CoA [endoplasmic reticulum membrane] + diglyceride (1-18:1, 2-18:1) [endoplasmic reticulum membrane] + 22.3499 prot_P53629 [cytoplasm] => CoA [endoplasmic reticulum membrane] + triglyceride (1-18:1, 2-18:1, 3-16:0) [endoplasmic reticulum membrane] | several | 2.3.1.20, 2.3.1.22, 2.3.1.26 | ARE2 | -
r_4013: triglyceride (1-18:1, 2-18:1, 3-16:0) [endoplasmic reticulum membrane] SLIME rxn | triglyceride (1-18:1, 2-18:1, 3-16:0) [endoplasmic reticulum membrane] => 0.859411 triglyceride backbone [endoplasmic reticulum membrane] + 0.256429 C16:0 chain [cytoplasm] + 0.564934 C18:1 chain [cytoplasm] | several | - | - | -
r_2375_EXP_3: diacylglycerol acyltransferase (1-18:1, 2-18:1, 3-16:0), ER membrane | palmitoyl-CoA [endoplasmic reticulum membrane] + diglyceride (1-18:1, 2-18:1) [endoplasmic reticulum membrane] + 14.4055 prot_Q08650 [cytoplasm] => CoA [endoplasmic reticulum membrane] + triglyceride (1-18:1, 2-18:1, 3-16:0) [endoplasmic reticulum membrane] | several | 2.3.1.20, 2.3.1.22, 2.3.1.26 | DGA1 | -
r_2383_EXP_1: diacylglycerol acyltransferase (1-18:1, 2-18:1, 3-16:1), ER membrane | palmitoleoyl-CoA(4-) [endoplasmic reticulum membrane] + diglyceride (1-18:1, 2-18:1) [endoplasmic reticulum membrane] + 21.6223 prot_P25628 [cytoplasm] => CoA [endoplasmic reticulum membrane] + triglyceride (1-18:1, 2-18:1, 3-16:1) [endoplasmic reticulum membrane] | several | 2.3.1.20, 2.3.1.22, 2.3.1.26 | ARE1 | -
r_2940_REV: PE (1-16:0, 2-16:1) diacylglycerol (1-18:1, 2-18:1) acyltransferase, ER membrane (reversible) | triglyceride (1-18:1, 2-18:1, 3-16:1) [endoplasmic reticulum membrane] + 1-acylglycerophosphoethanolamine (16:0) [endoplasmic reticulum membrane] + 6048.08 prot_P40345 [cytoplasm] => diglyceride (1-18:1, 2-18:1) [endoplasmic reticulum membrane] + phosphatidylethanolamine (1-16:0, 2-16:1) [endoplasmic reticulum membrane] | several | 2.3.1.158 | LRO1 | -
r_2383_EXP_2: diacylglycerol acyltransferase (1-18:1, 2-18:1, 3-16:1), ER membrane | palmitoleoyl-CoA(4-) [endoplasmic reticulum membrane] + diglyceride (1-18:1, 2-18:1) [endoplasmic reticulum membrane] + 22.3499 prot_P53629 [cytoplasm] => CoA [endoplasmic reticulum membrane] + triglyceride (1-18:1, 2-18:1, 3-16:1) [endoplasmic reticulum membrane] | several | 2.3.1.20, 2.3.1.22, 2.3.1.26 | ARE2 | -
r_2941_REV: PE (1-16:1, 2-16:1) diacylglycerol (1-18:1, 2-18:1) acyltransferase, ER membrane (reversible) | triglyceride (1-18:1, 2-18:1, 3-16:1) [endoplasmic reticulum membrane] + 1-acylglycerophosphoethanolamine (16:1) [endoplasmic reticulum membrane] + 6048.08 prot_P40345 [cytoplasm] => diglyceride (1-18:1, 2-18:1) [endoplasmic reticulum membrane] + phosphatidylethanolamine (1-16:1, 2-16:1) [endoplasmic reticulum membrane] | several | 2.3.1.158 | LRO1 | -
r_2383_EXP_3: diacylglycerol acyltransferase (1-18:1, 2-18:1, 3-16:1), ER membrane | palmitoleoyl-CoA(4-) [endoplasmic reticulum membrane] + diglyceride (1-18:1, 2-18:1) [endoplasmic reticulum membrane] + 14.4055 prot_Q08650 [cytoplasm] => CoA [endoplasmic reticulum membrane] + triglyceride (1-18:1, 2-18:1, 3-16:1) [endoplasmic reticulum membrane] | several | 2.3.1.20, 2.3.1.22, 2.3.1.26 | DGA1 | -
r_2943_REV: PE (1-18:1, 2-16:1) diacylglycerol (1-18:1, 2-18:1) acyltransferase, ER membrane (reversible) | triglyceride (1-18:1, 2-18:1, 3-16:1) [endoplasmic reticulum membrane] + 1-acylglycerophosphoethanolamine (18:1) [endoplasmic reticulum membrane] + 6048.08 prot_P40345 [cytoplasm] => diglyceride (1-18:1, 2-18:1) [endoplasmic reticulum membrane] + phosphatidylethanolamine (1-18:1, 2-16:1) [endoplasmic reticulum membrane] | several | 2.3.1.158 | LRO1 | -
r_2391_EXP_1: diacylglycerol acyltransferase (1-18:1, 2-18:1, 3-18:0), ER membrane | stearoyl-CoA [endoplasmic reticulum membrane] + diglyceride (1-18:1, 2-18:1) [endoplasmic reticulum membrane] + 21.6223 prot_P25628 [cytoplasm] => CoA [endoplasmic reticulum membrane] + triglyceride (1-18:1, 2-18:1, 3-18:0) [endoplasmic reticulum membrane] | several | 2.3.1.20, 2.3.1.22, 2.3.1.26 | ARE1 | -
r_3715: TAG (1-18:1, 2-18:1, 3-18:0) transport, ER membrane-lipid particle | triglyceride (1-18:1, 2-18:1, 3-18:0) [endoplasmic reticulum membrane] => triglyceride (1-18:1, 2-18:1, 3-18:0) [lipid particle] | several | - | - | -
r_3294_EXP_2: TAG lipase (1-18:1, 2-18:1, 3-18:0), lipid particle | triglyceride (1-18:1, 2-18:1, 3-18:0) [lipid particle] + H2O [lipid particle] + 2.31972 prot_P36165 [cytoplasm] => H+ [lipid particle] + stearate [lipid particle] + diglyceride (1-18:1, 2-18:1) [lipid particle] | several | 3.1.1.-, 3.1.1.3 | TGL4 | -
r_3294_EXP_3: TAG lipase (1-18:1, 2-18:1, 3-18:0), lipid particle | triglyceride (1-18:1, 2-18:1, 3-18:0) [lipid particle] + H2O [lipid particle] + 1.66244 prot_P40308 [cytoplasm] => H+ [lipid particle] + stearate [lipid particle] + diglyceride (1-18:1, 2-18:1) [lipid particle] | several | 3.1.1.-, 3.1.1.3 | TGL3 | -
r_3294_EXP_4: TAG lipase (1-18:1, 2-18:1, 3-18:0), lipid particle | triglyceride (1-18:1, 2-18:1, 3-18:0) [lipid particle] + H2O [lipid particle] + 1.91319 prot_Q12043 [cytoplasm] => H+ [lipid particle] + stearate [lipid particle] + diglyceride (1-18:1, 2-18:1) [lipid particle] | several | 3.1.1.-, 3.1.1.3 | TGL5 | -
r_3715_REV: TAG (1-18:1, 2-18:1, 3-18:0) transport, ER membrane-lipid particle (reversible) | triglyceride (1-18:1, 2-18:1, 3-18:0) [lipid particle] => triglyceride (1-18:1, 2-18:1, 3-18:0) [endoplasmic reticulum membrane] | several | - | - | -